KBase model GCF_000632985.1: Cofactor and Prosthetic Group Biosynthesis
Organism: Neorickettsia helminthoeca str. Oregon
6 reactions and 5 genes.
The model file names no subsystems; reactions are grouped by the subsystem or pathway that their identifiers have in BiGG, VMH, KEGG or MetaCyc, so a group may be only a fragment of its pathway.

1. Biotin synthase (rxn08180_c0), EC 2.8.1.6
   S-Adenosyl-L-methionine + S + Dethiobiotin => L-Methionine + H+ + BIOT + 5'-Deoxyadenosine  (cytosol)
   Genes: NHE_RS02585

2. 2C-methyl-D-erythritol 2,4 cyclodiphosphate dehydratase (rxn05293_c0)
   NADH + H+ + 2-C-methyl-D-erythritol2-4-cyclodiphosphate => H2O + NAD + 1-Hydroxy-2-methyl-2-butenyl 4-diphosphate  (cytosol)
   Genes: NHE_RS03405

3. thiazole phosphate synthesis (rxn09310_c0)
   ATP + L-Tyrosine + L-Cysteine + 1-deoxy-D-xylulose5-phosphate => H2O + CO2 + PPi + AMP + L-Alanine + 2 H+ + 4-Methyl-5--2-phosphoethyl-thiazole + 4-Hydroxy-benzylalcohol  (cytosol)
   Genes: NHE_RS02005 and NHE_RS01260 and NHE_RS03305

4. S-adenosylmethione:2-demethylmenaquinone methyltransferase (rxn10094_c0)
   S-Adenosyl-L-methionine + 2-Demethylmenaquinone 8 => S-Adenosyl-homocysteine + H+ + Menaquinone 8  (cytosol)

5. protoporphyrinogen oxidase (anaerobic) (rxn09180_c0), EC 1.3.3.4
   3 Fumarate + ProtoporphyrinogenIX => 3 Succinate + Protoporphyrin  (cytosol)

6. 4-amino-2-methyl-5-phosphomethylpyrimidine synthetase (rxn08131_c0)
   H2O + NAD + AIR => NADH + 2 Formate + 4 H+ + 4-Amino-5-phosphomethyl-2-methylpyrimidine  (cytosol)

Genes: NHE_RS02585, NHE_RS03405, NHE_RS02005, NHE_RS01260, NHE_RS03305